Glycerophospholipid metabolism in Pseudomonas aeruginosa
Subsystem of Pseudomonas_aeruginosa_M1608_SEED_model (liaochen1988/Source_code_for_Pseudomonas_Metabolomics_Paper), a genome-scale metabolic model of Pseudomonas aeruginosa. It holds 9 reactions and 13 genes.
The model file names no subsystems; reactions are grouped by the subsystem or pathway that their identifiers have in BiGG, VMH, KEGG or MetaCyc, so a group may be only a fragment of its pathway.

- H2O + Serine phosphoethanolamine ⇌ L-Serine + H+ + Phosphoethanolamine in the cytosol_0. Serine-phosphoethanolamine ethanolaminephosphohydrolase (EC 3.1.4.13), encoded by fig|287.6622.peg.5467.
- CTP + Phosphoethanolamine ⇌ PPi + CDPethanolamine in the cytosol_0. CTP:ethanolamine-phosphate cytidylyltransferase (EC 2.7.7.14), encoded by fig|287.6622.peg.5413 or fig|287.6622.peg.5062.
- H2O + Glycerophosphocholine → H+ + Glycerol-3-phosphate + Choline in the cytosol_0. sn-Glycero-3-phosphocholine glycerophosphohydrolase (EC 3.1.4.2, 3.1.4.46), encoded by fig|287.6622.peg.3942 or fig|287.6622.peg.5279.
- NADP + Glycerol-3-phosphate ⇌ NADPH + H+ + Glycerone-phosphate in the cytosol_0. sn-Glycerol-3-phosphate:NADP+ 2-oxidoreductase (EC 1.1.1.94), encoded by fig|287.6622.peg.2612 or fig|287.6622.peg.2612.
- NAD + Glycerol-3-phosphate ⇌ NADH + H+ + Glycerone-phosphate in the cytosol_0. sn-Glycerol-3-phosphate:NAD+ 2-oxidoreductase (EC 1.1.1.8, 1.1.1.94), encoded by fig|287.6622.peg.2612 or fig|287.6622.peg.2612.
- FAD + H+ + Glycerol-3-phosphate ⇌ Glycerone-phosphate + FADH2 in the cytosol_0. sn-Glycerol-3-phosphate:(acceptor) 2-oxidoreductase (EC 1.1.5.3, 1.1.99.5), encoded by (fig|287.6622.peg.3978 or fig|287.6622.peg.4576) or fig|287.6622.peg.5492.
- Sterol + Lecithin ⇌ 2-Lysolecithin + Steryl ester in the cytosol_0. Phosphatidylcholine:sterol O-acyltransferase (EC 2.3.1.43), encoded by fig|287.6622.peg.597.
- H2O + Glycerophosphoethanolamine → H+ + Glycerol-3-phosphate + Aminoethanol in the cytosol_0. sn-Glycero-3-phosphoethanolamine glycerophosphohydrolase (EC 3.1.4.2, 3.1.4.46), encoded by fig|287.6622.peg.5279 or fig|287.6622.peg.3942.
- Aminoethanol → NH3 + Acetaldehyde in the cytosol_0. ethanolamine ammonia lyase acetaldehyde forming (EC 4.3.1.7), encoded by fig|287.6622.peg.5079 or fig|287.6622.peg.5080 or fig|287.6622.peg.3532.

Genes: fig|287.6622.peg.5079, fig|287.6622.peg.5080, fig|287.6622.peg.3532, fig|287.6622.peg.2612, fig|287.6622.peg.5467, fig|287.6622.peg.3942, fig|287.6622.peg.5279, fig|287.6622.peg.597, fig|287.6622.peg.5413, fig|287.6622.peg.5062, fig|287.6622.peg.3978, fig|287.6622.peg.4576, fig|287.6622.peg.5492